De Novo Triacylglycerol Biosynthesis TG(10:0/a-21:0/20:0) (SMP0032017, PW032916)

Organism: Homo sapiens
Category: Metabolite Pathway / Metabolic

Summary
A triglyceride (TG, triacylglycerol, TAG, or triacylglyceride) is an ester derived from glycerol and three fatty acids. Triglycerides are the main constituents of body fat in humans and other animals, as well as vegetable fat. They are also present in the blood to enable the bidirectional transference of adipose fat and blood glucose from the liver, and are a major component of human skin oils. (Wikipedia) De novo biosynthesis of triglycerides is also known as the phosphatidic acid pathway, and it is mainly associated with the liver and adipose tissue. All membrane-localized enzymes are coloured dark green in the image. First, dihydroxyacetone phosphate (or glycerone phosphate) from glycolysis is used by the cytosolic enzyme glycerol-3-phosphate dehydrogenase [NAD(+)] to synthesize sn-glycerol 3-phosphate. Second, the mitochondrial outer membrane enzyme glycerol-3-phosphate acyltransferase esterifies an acyl-group to the sn-1 position of sn-glycerol 3-phosphate to form 1-acyl-sn-glycerol 3-phosphate (lysophosphatidic acid or LPA). The next three steps are localized to the endoplasmic reticulum membrane. The enzyme 1-acyl-sn-glycerol-3-phosphate acyltransferase converts LPA into phosphatidic acid (1,2-diacyl-sn-glycerol 3-phosphate) by esterifying an acyl-group to the sn-2 position of the glycerol backbone. Next, magnesium-dependent phosphatidate phosphatase catalyzes the conversion of phosphatidic acid into diacylglycerol. Last, the enzyme diacylglycerol O-acyltransferase synthesizes triacylglycerol from diacylglycerol and a fatty acyl-CoA.

Steps
1. NADH + Dihydroxyacetone phosphate + Hydrogen Ion => NAD + Glycerol 3-phosphate; catalysed by Glycerol-3-phosphate dehydrogenase [NAD(+)], cytoplasmic (GPD1)
2. Decanoyl-CoA + Glycerol 3-phosphate => Coenzyme A + LPA(10:0/0:0); catalysed by Glycerol-3-phosphate acyltransferase 1, mitochondrial (GPAM)
3. Anteisoheneicosanoyl-CoA + LPA(10:0/0:0) => Coenzyme A + PA(10:0/a-21:0); catalysed by 1-acyl-sn-glycerol-3-phosphate acyltransferase alpha (AGPAT1)
4. Water + PA(10:0/a-21:0) => DG(10:0/a-21:0/0:0) + Phosphate; catalysed by Phosphatidate phosphatase LPIN1 (LPIN1)
5. Eicosanoyl-CoA + DG(10:0/a-21:0/0:0) => Coenzyme A + TG(10:0/a-21:0/20:0); catalysed by Diacylglycerol O-acyltransferase 1 (DGAT1)

Linked pathways
Glycolysis via Dihydroxyacetone phosphate

Proteins
Glycerol-3-phosphate acyltransferase 1, mitochondrial (GPAM, Q9HCL2); Glycerol-3-phosphate dehydrogenase [NAD(+)], cytoplasmic (GPD1, P21695); 1-acyl-sn-glycerol-3-phosphate acyltransferase alpha (AGPAT1, Q99943); Diacylglycerol O-acyltransferase 1 (DGAT1, O75907); Phosphatidate phosphatase LPIN1 (LPIN1, Q14693)

Metabolites
Anteisoheneicosanoyl-CoA; Coenzyme A; DG(10:0/a-21:0/0:0); Decanoyl-CoA; Dihydroxyacetone phosphate; Eicosanoyl-CoA; Glycerol 3-phosphate; Hydrogen Ion; LPA(10:0/0:0); NAD; NADH; PA(10:0/a-21:0); Phosphate; TG(10:0/a-21:0/20:0); Water

References
PMID 18238778, PMID 21873652, PMID 16214399, PMID 8944226, PMID 24549054, PMID 7772607, PMID 14702039, PMID 17974005